Threonine and Lysine Metabolism in Escherichia coli str. K-12 substr. MG1655
Subsystem of glycolateaerobicNH4 (SBRG/MetPath), a genome-scale metabolic model of Escherichia coli str. K-12 substr. MG1655. It holds 19 reactions and 20 genes.

1. Aspartate kinase (ASPK), EC 2.7.2.4
   L-Aspartate + ATP ⇌ 4-Phospho-L-aspartate + ADP  (cytosol)
   Genes: thrA [b0002] or metL [b3940] or lysC [b4024]

2. Aspartate-semialdehyde dehydrogenase (ASAD), EC 1.2.1.11
   L-Aspartate 4-semialdehyde + NADP+ + Phosphate ⇌ 4-Phospho-L-aspartate + H+ + NADPH  (cytosol)
   Genes: asd [b3433]

3. L-allo-threonine dehydrogenase (ATHRDHr), EC 1.1.1.381
   L-Allo-threonine + NADP+ ⇌ L-2-Amino-3-oxobutanoate + H+ + NADPH  (cytosol)
   Genes: ydfG [b1539]

4. L-2-amino-3-oxobutanoate decarboxylation (spontaneous) (AOBUTDs), EC 1.1.1.381
   L-2-Amino-3-oxobutanoate + H+ → Aminoacetone + CO2  (cytosol)
   Genes: none (spontaneous)

5. Aminopropanol dehydrogenase reversible (APPLDHr), EC 1.1.1.75, 2.3.1.37
   Aminoacetone + H+ + NADH ⇌ 1-Aminopropan-2-ol + NAD+  (cytosol)
   Genes: gldA [b3945]

6. Homoserine dehydrogenase (NADPH) (HSDy), EC 1.1.1.3
   L-Homoserine + NADP+ ⇌ L-Aspartate 4-semialdehyde + H+ + NADPH  (cytosol)
   Genes: metL [b3940] or thrA [b0002]

7. Dihydrodipicolinate synthase (DHDPS)
   L-Aspartate 4-semialdehyde + Pyruvate → 2,3-Dihydrodipicolinate + H+ + 2 H2O  (cytosol)
   Genes: dapA [b2478]

8. Dihydrodipicolinate reductase (NADPH) (DHDPRy), EC 1.3.1.26
   2,3-Dihydrodipicolinate + H+ + NADPH → NADP+ + 2,3,4,5-Tetrahydrodipicolinate  (cytosol)
   Genes: dapB [b0031]

9. Tetrahydrodipicolinate succinylase (THDPS), EC 2.3.1.117
   H2O + Succinyl-CoA + 2,3,4,5-Tetrahydrodipicolinate → CoA + N-Succinyl-2-L-amino-6-oxoheptanedioate  (cytosol)
   Genes: dapD [b0166]

10. Succinyldiaminopimelate transaminase (SDPTA), EC 2.6.1.17
   2-Oxoglutarate + N-Succinyl-LL-2,6-diaminoheptanedioate ⇌ L-Glutamate + N-Succinyl-2-L-amino-6-oxoheptanedioate  (cytosol)
   Genes: argD [b3359]

11. Homoserine kinase (HSK), EC 2.7.1.39
   ATP + L-Homoserine → ADP + H+ + O-Phospho-L-homoserine  (cytosol)
   Genes: thrB [b0003]

12. Threonine synthase (THRS), EC 4.2.3.1
   H2O + O-Phospho-L-homoserine → Phosphate + L-Threonine  (cytosol)
   Genes: thrC [b0004]

13. Threonine aldolase (THRAi)
   L-Threonine → Acetaldehyde + Glycine  (cytosol)
   Genes: glyA [b2551] or ltaE [b0870]

14. Phospho-L-threonine phosphatase (periplasmic) (PTHRpp), EC 3.1.3
   H2O + L-Threonine O-3-phosphate → Phosphate + L-Threonine  (periplasm)
   Genes: aphA [b4055]

15. Succinyl-diaminopimelate desuccinylase (SDPDS), EC 3.5.1.18
   H2O + N-Succinyl-LL-2,6-diaminoheptanedioate → LL-2,6-Diaminoheptanedioate + Succinate  (cytosol)
   Genes: dapE [b2472]

16. Diaminopimelate epimerase (DAPE), EC 5.1.1.7
   LL-2,6-Diaminoheptanedioate ⇌ Meso-2,6-Diaminoheptanedioate  (cytosol)
   Genes: dapF [b3809]

17. Diaminopimelate decarboxylase (DAPDC), EC 4.1.1.20
   Meso-2,6-Diaminoheptanedioate + H+ → CO2 + L-Lysine  (cytosol)
   Genes: lysA [b2838]

18. Lysine decarboxylase (LYSDC), EC 4.1.1.18
   H+ + L-Lysine → 1,5-Diaminopentane + CO2  (cytosol)
   Genes: ldcC [b0186] or cadA [b4131]

19. L-allo-Threonine Aldolase (THRA2i)
   L-Allo-threonine → Acetaldehyde + Glycine  (cytosol)
   Genes: glyA [b2551] or ltaE [b0870]